Transport, extracellular in Xenopus tropicalis
Subsystem of No description (dengxiao01/model_contorl), a genome-scale metabolic model of Xenopus tropicalis. It holds 4 reactions and 3 genes.
The model file names no subsystems; reactions are grouped by the subsystem or pathway that their identifiers have in BiGG, VMH, KEGG or MetaCyc, so a group may be only a fragment of its pathway.

1. mnxr124437c1c2
   iodide [generic compartment 1] <-> iodide [generic compartment 2]
   Genes: lrrc8e;TNeu081m12.1

2. mnxr168417c1c2
   1-(9Z-octadecenoyl)-sn-glycero-3-phosphocholine [generic compartment 1] <-> 1-(9Z-octadecenoyl)-sn-glycero-3-phosphocholine [generic compartment 2]
   Genes: mfsd2a;mfsd2;nls1

3. mnxr168419c1c2
   1-hexadecanoyl-sn-glycero-3-phosphocholine [generic compartment 1] <-> 1-hexadecanoyl-sn-glycero-3-phosphocholine [generic compartment 2]
   Genes: mfsd2a;mfsd2;nls1

4. mnxr195422c1c2
   D-glucose [generic compartment 1] <-> D-glucose [generic compartment 2]
   Genes: slc2a10;glut10

Genes: lrrc8e;TNeu081m12.1, mfsd2a;mfsd2;nls1, slc2a10;glut10